Path2Models BMID000000140972: Thiamine metabolism
Organism: Cupriavidus necator (strain ATCC 43291 / DSM 13513 / N-1)
11 reactions and 13 genes.
The model assigns no subsystems; reactions are grouped by the KEGG pathway of their KEGG reaction, so a group may be only a fragment of its pathway. Arrows are two-way because the pipeline did not curate directions.

- 2-iminoacetate ⇌ glycine in the intracellular. glycine oxidase (EC 1.4.3.19), encoded by CNE_RS01115 [CNE_1c02230].
- L-cysteine zwitterion + [Enzyme]-cysteine ⇌ L-alanine zwitterion + [Enzyme]-S-sulfanylcysteine in the intracellular. L-cysteine:[ThiI] sulfurtransferase (EC 2.8.1.7), encoded by CNE_RS05360 [CNE_1c11010] or CNE_RS20260 [CNE_2c04430] or CNE_RS25450 [CNE_2c15170].
- 2-Methyl-4-amino-5-hydroxymethylpyrimidine diphosphate + ADP ⇌ ATP + 4-amino-2-methyl-5-phosphonatomethylpyrimidine(2-) in the intracellular. ATP:4-amino-2-methyl-5-phosphomethylpyrimidine phosphotransferase (EC 2.7.4.7), encoded by thiD [CNE_1c02320] or MetaCyc_GH0Z_232_MONOMER.
- H(+) + ADP + 4-amino-2-methyl-5-phosphonatomethylpyrimidine(2-) ⇌ ATP + 4-amino-5-hydroxymethyl-2-methylpyrimidine in the intracellular. ATP:4-amino-5-hydroxymethyl-2-methylpyrimidine 5-phosphotransferase (EC 2.7.1.49), encoded by thiD [CNE_1c02320] or MetaCyc_GH0Z_232_MONOMER.
- 4-amino-5-hydroxymethyl-2-methylpyrimidine ⇌ 5-amino-1-(5-phosphonato-D-ribosyl)imidazol-3-ium in the intracellular. R03472, encoded by thiC [CNE_1c02220].
- H(+) + 2-Methyl-4-amino-5-hydroxymethylpyrimidine diphosphate + 4-methyl-5-(2-phosphonatooxyethyl)thiazole(2-) ⇌ diphosphate(3-) + thiamine(1+) monophosphate(2-) in the intracellular. 2-methyl-4-amino-5-hydroxymethylpyrimidine-diphosphate:4-methyl-5-(2-phosphoethyl)-thiazole 2-methyl-4-aminopyridine-5-methenyltransferase (EC 2.5.1.3), encoded by CNE_RS01130 [CNE_1c02260] or MetaCyc_GH0Z_226_MONOMER.
- ATP + thiamine(1+) monophosphate(2-) ⇌ ADP + Thiamine diphosphate in the intracellular. ATP:thiamin-phosphate phosphotransferase (EC 2.7.4.16), encoded by thiL [CNE_1c31100] or MetaCyc_GH0Z_3110_MONOMER.
- H2O + Thiamine diphosphate ⇌ H(+) + thiamine(1+) monophosphate(2-) + phosphate in the intracellular. Thiamin diphosphate phosphohydrolase (EC 3.6.1.15), encoded by thiL [CNE_1c31100].
- H(+) + pyruvate + D-glyceraldehyde 3-phosphate ⇌ CO(2) + 1-deoxy-D-xylulose 5-phosphate(2-) in the intracellular. 1-Deoxy-D-xylulose-5-phosphate pyruvate-lyase (carboxylating) (EC 2.2.1.7), encoded by dxs [CNE_1c26290] or MetaCyc_GH0Z_2629_MONOMER.
- H(+) + ADP + 4-methyl-5-(2-phosphonatooxyethyl)thiazole(2-) ⇌ ATP + 5-(2-hydroxyethyl)-4-methylthiazole in the intracellular. ATP:4-methyl-5-(2-hydroxyethyl)-thiazole 2-phosphotransferase (EC 2.7.1.50), no gene assigned.
- 2-(2-carboxy-4-methylthiazol-5-yl)ethyl phosphate ⇌ (R,Z)- 2-(2-carboxy-4-methylthiazol-5(2H)-ylidene)ethyl phosphate in the intracellular. 2-(2-carboxy-4-methylthiazol-5-yl)ethyl phosphate isomerase (EC 5.3.99.10), no gene assigned.

Genes: thiL, MetaCyc_GH0Z_3110_MONOMER, CNE_RS01115, CNE_RS05360, CNE_RS20260, CNE_RS25450, thiC, thiD, MetaCyc_GH0Z_232_MONOMER, CNE_RS01130, MetaCyc_GH0Z_226_MONOMER, dxs, MetaCyc_GH0Z_2629_MONOMER